Path2Models BMID000000140744: Polycyclic aromatic hydrocarbon degradation
Organism: Pasteurella multocida 36950
1 reaction.
The model assigns no subsystems; reactions are grouped by the KEGG pathway of their KEGG reaction, so a group may be only a fragment of its pathway. Arrows are two-way because the pipeline did not curate directions.

reaction | equation | compartment | EC | gene rule | PMID
MNXR4119_i: Protocatechuate:oxygen 3,4-oxidoreductase (decyclizing) | 2 H(+) + 3-carboxy-cis,cis-muconate(3-) ⇌ 3,4-dihydroxybenzoate + dioxygen | intracellular | 1.13.11.3 | - | -